ecModel (SysBioChalmers/EnzymeConstrained_humanModels): Exchange/demand reactions (part 3 of 12)
Organism: Homo sapiens
3318 reactions and 3 genes.

812. (reversible) (HMR_9440_REV)
   UTP [boundary] => UTP [extracellular]

813. HMR_9441
   vitamin D2 [extracellular] => vitamin D2 [boundary]

814. (reversible) (HMR_9441_REV)
   vitamin D2 [boundary] => vitamin D2 [extracellular]

815. HMR_9442
   vitamin D3 [extracellular] => vitamin D3 [boundary]

816. (reversible) (HMR_9442_REV)
   vitamin D3 [boundary] => vitamin D3 [extracellular]

817. HMR_9443
   12-hydroxydodecanoic acid [extracellular] => 12-hydroxydodecanoic acid [boundary]

818. (reversible) (HMR_9443_REV)
   12-hydroxydodecanoic acid [boundary] => 12-hydroxydodecanoic acid [extracellular]

819. HMR_9444
   14-hydroxytetradecanoic acid [extracellular] => 14-hydroxytetradecanoic acid [boundary]

820. (reversible) (HMR_9444_REV)
   14-hydroxytetradecanoic acid [boundary] => 14-hydroxytetradecanoic acid [extracellular]

821. HMR_9445
   16-hydroxyhexadecanoic acid [extracellular] => 16-hydroxyhexadecanoic acid [boundary]

822. (reversible) (HMR_9445_REV)
   16-hydroxyhexadecanoic acid [boundary] => 16-hydroxyhexadecanoic acid [extracellular]

823. HMR_9446
   19-hydroxytestosterone [extracellular] => 19-hydroxytestosterone [boundary]

824. (reversible) (HMR_9446_REV)
   19-hydroxytestosterone [boundary] => 19-hydroxytestosterone [extracellular]

825. HMR_9447
   galactosylglycerol [extracellular] => galactosylglycerol [boundary]

826. (reversible) (HMR_9447_REV)
   galactosylglycerol [boundary] => galactosylglycerol [extracellular]

827. HMR_9448
   maltodecaose [extracellular] => maltodecaose [boundary]

828. (reversible) (HMR_9448_REV)
   maltodecaose [boundary] => maltodecaose [extracellular]

829. HMR_9449
   phenylacetylglycine [extracellular] => phenylacetylglycine [boundary]

830. (reversible) (HMR_9449_REV)
   phenylacetylglycine [boundary] => phenylacetylglycine [extracellular]

831. HMR_9450
   XTP [extracellular] => XTP [boundary]

832. (reversible) (HMR_9450_REV)
   XTP [boundary] => XTP [extracellular]

833. HMR_9451
   itaconate [extracellular] => itaconate [boundary]

834. (reversible) (HMR_9451_REV)
   itaconate [boundary] => itaconate [extracellular]

835. HMR_9452
   estriol [extracellular] => estriol [boundary]

836. (reversible) (HMR_9452_REV)
   estriol [boundary] => estriol [extracellular]

837. HMR_9453
   etiocholanolone [extracellular] => etiocholanolone [boundary]

838. (reversible) (HMR_9453_REV)
   etiocholanolone [boundary] => etiocholanolone [extracellular]

839. HMR_9454
   D-ornithine [extracellular] => D-ornithine [boundary]

840. (reversible) (HMR_9454_REV)
   D-ornithine [boundary] => D-ornithine [extracellular]

841. HMR_9455
   D-arginine [extracellular] => D-arginine [boundary]

842. (reversible) (HMR_9455_REV)
   D-arginine [boundary] => D-arginine [extracellular]

843. HMR_9456
   ADP-glucose [extracellular] => ADP-glucose [boundary]

844. (reversible) (HMR_9456_REV)
   ADP-glucose [boundary] => ADP-glucose [extracellular]

845. HMR_9457
   ADP-mannose [extracellular] => ADP-mannose [boundary]

846. (reversible) (HMR_9457_REV)
   ADP-mannose [boundary] => ADP-mannose [extracellular]

847. HMR_9458
   D-ribulose [extracellular] => D-ribulose [boundary]

848. (reversible) (HMR_9458_REV)
   D-ribulose [boundary] => D-ribulose [extracellular]

849. HMR_9460
   creatinine [extracellular] => creatinine [boundary]

850. (reversible) (HMR_9460_REV)
   creatinine [boundary] => creatinine [extracellular]

851. HMR_9461
   glucose-1,6-bisphosphate [extracellular] => glucose-1,6-bisphosphate [boundary]

852. (reversible) (HMR_9461_REV)
   glucose-1,6-bisphosphate [boundary] => glucose-1,6-bisphosphate [extracellular]

853. HMR_9462
   hyodeoxycholate [extracellular] => hyodeoxycholate [boundary]

854. (reversible) (HMR_9462_REV)
   hyodeoxycholate [boundary] => hyodeoxycholate [extracellular]

855. HMR_9463
   glycodeoxycholate [extracellular] => glycodeoxycholate [boundary]

856. (reversible) (HMR_9463_REV)
   glycodeoxycholate [boundary] => glycodeoxycholate [extracellular]

857. HMR_9681
   L-iduronic acid [extracellular] => L-iduronic acid [boundary]

858. (reversible) (HMR_9681_REV)
   L-iduronic acid [boundary] => L-iduronic acid [extracellular]

859. HMR_9682
   4-nitrophenyl-phosphate [extracellular] => 4-nitrophenyl-phosphate [boundary]

860. (reversible) (HMR_9682_REV)
   4-nitrophenyl-phosphate [boundary] => 4-nitrophenyl-phosphate [extracellular]

861. HMR_9683
   5-L-gamma-glutamyl [extracellular] => 5-L-gamma-glutamyl [boundary]

862. (reversible) (HMR_9683_REV)
   5-L-gamma-glutamyl [boundary] => 5-L-gamma-glutamyl [extracellular]

863. HMR_9684
   agmatine [extracellular] => agmatine [boundary]

864. (reversible) (HMR_9684_REV)
   agmatine [boundary] => agmatine [extracellular]

865. HMR_9685
   D-glucitol [extracellular] => D-glucitol [boundary]

866. (reversible) (HMR_9685_REV)
   D-glucitol [boundary] => D-glucitol [extracellular]

867. HMR_9686
   G00022 [extracellular] => G00022 [boundary]

868. (reversible) (HMR_9686_REV)
   G00022 [boundary] => G00022 [extracellular]

869. HMR_9687
   G00032 [extracellular] => G00032 [boundary]

870. (reversible) (HMR_9687_REV)
   G00032 [boundary] => G00032 [extracellular]

871. HMR_9688
   G00086 [extracellular] => G00086 [boundary]

872. (reversible) (HMR_9688_REV)
   G00086 [boundary] => G00086 [extracellular]

873. HMR_9689
   N-acetyl-D-mannosamine [extracellular] => N-acetyl-D-mannosamine [boundary]

874. (reversible) (HMR_9689_REV)
   N-acetyl-D-mannosamine [boundary] => N-acetyl-D-mannosamine [extracellular]

875. HMR_9690
   orotate [extracellular] => orotate [boundary]

876. (reversible) (HMR_9690_REV)
   orotate [boundary] => orotate [extracellular]

877. HMR_9691
   pyridoxal-phosphate [extracellular] => pyridoxal-phosphate [boundary]

878. (reversible) (HMR_9691_REV)
   pyridoxal-phosphate [boundary] => pyridoxal-phosphate [extracellular]

879. HMR_9692
   spermine dialdehyde [extracellular] => spermine dialdehyde [boundary]

880. (reversible) (HMR_9692_REV)
   spermine dialdehyde [boundary] => spermine dialdehyde [extracellular]

881. HMR_9693
   xanthurenate [extracellular] => xanthurenate [boundary]

882. (reversible) (HMR_9693_REV)
   xanthurenate [boundary] => xanthurenate [extracellular]

883. HMR_9694
   homovanillate [extracellular] => homovanillate [boundary]

884. (reversible) (HMR_9694_REV)
   homovanillate [boundary] => homovanillate [extracellular]

885. HMR_9695
   G00040 [extracellular] => G00040 [boundary]

886. (reversible) (HMR_9695_REV)
   G00040 [boundary] => G00040 [extracellular]

887. HMR_9696
   G00079 [extracellular] => G00079 [boundary]

888. (reversible) (HMR_9696_REV)
   G00079 [boundary] => G00079 [extracellular]

889. HMR_9697
   G00082 [extracellular] => G00082 [boundary]

890. (reversible) (HMR_9697_REV)
   G00082 [boundary] => G00082 [extracellular]

891. HMR_9698
   G00083 [extracellular] => G00083 [boundary]

892. (reversible) (HMR_9698_REV)
   G00083 [boundary] => G00083 [extracellular]

893. HMR_9699
   V3(NeuAc)2-Gb5Cer [extracellular] => V3(NeuAc)2-Gb5Cer [boundary]

894. (reversible) (HMR_9699_REV)
   V3(NeuAc)2-Gb5Cer [boundary] => V3(NeuAc)2-Gb5Cer [extracellular]

895. HMR_9700
   n5m2masn [extracellular] => n5m2masn [boundary]

896. (reversible) (HMR_9700_REV)
   n5m2masn [boundary] => n5m2masn [extracellular]

897. HMR_9701
   coproporphyrin I [extracellular] => coproporphyrin I [boundary]

898. (reversible) (HMR_9701_REV)
   coproporphyrin I [boundary] => coproporphyrin I [extracellular]

899. HMR_9702
   coproporphyrin III [extracellular] => coproporphyrin III [boundary]

900. (reversible) (HMR_9702_REV)
   coproporphyrin III [boundary] => coproporphyrin III [extracellular]

901. HMR_9703
   gpi_sig [extracellular] => gpi_sig [boundary]

902. (reversible) (HMR_9703_REV)
   gpi_sig [boundary] => gpi_sig [extracellular]

903. HMR_9704
   dgpi_prot heparan sulfate [extracellular] => dgpi_prot heparan sulfate [boundary]

904. (reversible) (HMR_9704_REV)
   dgpi_prot heparan sulfate [boundary] => dgpi_prot heparan sulfate [extracellular]

905. HMR_9705
   dem2emgacpail_prot heparan sulfate [extracellular] => dem2emgacpail_prot heparan sulfate [boundary]

906. (reversible) (HMR_9705_REV)
   dem2emgacpail_prot heparan sulfate [boundary] => dem2emgacpail_prot heparan sulfate [extracellular]

907. HMR_9706
   glcnac-alpha-1,4-core 2 [extracellular] => glcnac-alpha-1,4-core 2 [boundary]

908. (reversible) (HMR_9706_REV)
   glcnac-alpha-1,4-core 2 [boundary] => glcnac-alpha-1,4-core 2 [extracellular]

909. HMR_9707
   3-deoxy-D-glycero-D-galacto-2-nonulosonic acid [extracellular] => 3-deoxy-D-glycero-D-galacto-2-nonulosonic acid [boundary]

910. (reversible) (HMR_9707_REV)
   3-deoxy-D-glycero-D-galacto-2-nonulosonic acid [boundary] => 3-deoxy-D-glycero-D-galacto-2-nonulosonic acid [extracellular]

911. HMR_9708
   eumelanin [extracellular] => eumelanin [boundary]

912. (reversible) (HMR_9708_REV)
   eumelanin [boundary] => eumelanin [extracellular]

913. HMR_9709
   core 5 [extracellular] => core 5 [boundary]

914. (reversible) (HMR_9709_REV)
   core 5 [boundary] => core 5 [extracellular]

915. HMR_9710
   core 7 [extracellular] => core 7 [boundary]

916. (reversible) (HMR_9710_REV)
   core 7 [boundary] => core 7 [extracellular]

917. HMR_9711
   core 8 [extracellular] => core 8 [boundary]

918. (reversible) (HMR_9711_REV)
   core 8 [boundary] => core 8 [extracellular]

919. HMR_9712
   mem2emgacpail_prot heparan sulfate [extracellular] => mem2emgacpail_prot heparan sulfate [boundary]

920. (reversible) (HMR_9712_REV)
   mem2emgacpail_prot heparan sulfate [boundary] => mem2emgacpail_prot heparan sulfate [extracellular]

921. HMR_9713
   4-hydroxyretinoic acid [extracellular] => 4-hydroxyretinoic acid [boundary]

922. (reversible) (HMR_9713_REV)
   4-hydroxyretinoic acid [boundary] => 4-hydroxyretinoic acid [extracellular]

923. HMR_9714
   m3gacpail_prot heparan sulfate [extracellular] => m3gacpail_prot heparan sulfate [boundary]

924. (reversible) (HMR_9714_REV)
   m3gacpail_prot heparan sulfate [boundary] => m3gacpail_prot heparan sulfate [extracellular]

925. HMR_9715
   spermine [extracellular] => spermine [boundary]

926. (reversible) (HMR_9715_REV)
   spermine [boundary] => spermine [extracellular]

927. HMR_9721
   dolichol [extracellular] => dolichol [boundary]

928. (reversible) (HMR_9721_REV)
   dolichol [boundary] => dolichol [extracellular]

929. HMR_9729
   glycogen [extracellular] => glycogen [boundary]

930. (reversible) (HMR_9729_REV)
   glycogen [boundary] => glycogen [extracellular]

931. HMR_9730
   albumin [extracellular] => albumin [boundary]

932. (reversible) (HMR_9730_REV)
   albumin [boundary] => albumin [extracellular]

933. Exchange of 1 Acyl Phosphoglycerol (EX_1glyc_hs[e])
   1-Acyl Phosphoglycerol [extracellular] => 1-Acyl Phosphoglycerol [boundary]

934. Exchange of 1 Acyl Phosphoglycerol  (reversible) (EX_1glyc_hs[e]_REV)
   1-Acyl Phosphoglycerol [boundary] => 1-Acyl Phosphoglycerol [extracellular]

935. Exchange of Fatty Acid 9-Cis-Retinol (EX_9_cis_retfa[e])
   Fatty Acid 9-Cis-Retinol [extracellular] => Fatty Acid 9-Cis-Retinol [boundary]

936. Exchange of Fatty Acid 9-Cis-Retinol  (reversible) (EX_9_cis_retfa[e]_REV)
   Fatty Acid 9-Cis-Retinol [boundary] => Fatty Acid 9-Cis-Retinol [extracellular]

937. Exchange of Adrenic Acid (EX_adrn[e])
   adrenic acid [extracellular] => adrenic acid [boundary]

938. Exchange of Adrenic Acid  (reversible) (EX_adrn[e]_REV)
   adrenic acid [boundary] => adrenic acid [extracellular]

939. Exchange of Arachidate (EX_arach[e])
   eicosanoate [extracellular] => eicosanoate [boundary]

940. Exchange of Arachidate (reversible) (EX_arach[e]_REV)
   eicosanoate [boundary] => eicosanoate [extracellular]

941. Exchange of Nc20:4 (EX_arachd[e])
   arachidonate [extracellular] => arachidonate [boundary]

942. Exchange of Nc20:4  (reversible) (EX_arachd[e]_REV)
   arachidonate [boundary] => arachidonate [extracellular]

943. Exchange of Beta-Tocopherol (EX_bvite[e])
   Beta-Tocopherol [extracellular] => Beta-Tocopherol [boundary]

944. Exchange of Beta-Tocopherol  (reversible) (EX_bvite[e]_REV)
   Beta-Tocopherol [boundary] => Beta-Tocopherol [extracellular]

945. Exchange of Clupanodonic Acid (Docosapentaenoic (N-3)) (EX_clpnd[e])
   DPA [extracellular] => DPA [boundary]

946. Exchange of Clupanodonic Acid (Docosapentaenoic (N-3))  (reversible) (EX_clpnd[e]_REV)
   DPA [boundary] => DPA [extracellular]

947. Exchange of Ceramide 1-Phosphate (EX_crmp_hs[e])
   ceramide-1P pool [extracellular] => ceramide-1P pool [boundary]

948. Exchange of Ceramide 1-Phosphate  (reversible) (EX_crmp_hs[e]_REV)
   ceramide-1P pool [boundary] => ceramide-1P pool [extracellular]

949. Exchange of Nc22:6 (EX_crvnc[e])
   DHA [extracellular] => DHA [boundary]

950. Exchange of Nc22:6  (reversible) (EX_crvnc[e]_REV)
   DHA [boundary] => DHA [extracellular]

951. Exchange of Diglyceride (EX_dag_hs[e])
   1,2-diacylglycerol-LD-TAG pool [extracellular] => 1,2-diacylglycerol-LD-TAG pool [boundary]

952. Exchange of Diglyceride (reversible) (EX_dag_hs[e]_REV)
   1,2-diacylglycerol-LD-TAG pool [boundary] => 1,2-diacylglycerol-LD-TAG pool [extracellular]

953. Exchange of Docosa-4, 7, 10, 13, 16-Pentaenoic Acid (N-6) (EX_dcsptn1[e])
   (4Z,7Z,10Z,13Z,16Z)-DPA [extracellular] => (4Z,7Z,10Z,13Z,16Z)-DPA [boundary]

954. Exchange of Docosa-4, 7, 10, 13, 16-Pentaenoic Acid (N-6)  (reversible) (EX_dcsptn1[e]_REV)
   (4Z,7Z,10Z,13Z,16Z)-DPA [boundary] => (4Z,7Z,10Z,13Z,16Z)-DPA [extracellular]

955. Exchange of Dihomo-Gamma-Linolenic Acid (N-6) (EX_dlnlcg[e])
   dihomo-gamma-linolenate [extracellular] => dihomo-gamma-linolenate [boundary]

956. Exchange of Dihomo-Gamma-Linolenic Acid (N-6)  (reversible) (EX_dlnlcg[e]_REV)
   dihomo-gamma-linolenate [boundary] => dihomo-gamma-linolenate [extracellular]

957. Exchange of Eicosatetranoic Acid (EX_eicostet[e])
   omega-3-arachidonic acid [extracellular] => omega-3-arachidonic acid [boundary]

958. Exchange of Eicosatetranoic Acid  (reversible) (EX_eicostet[e]_REV)
   omega-3-arachidonic acid [boundary] => omega-3-arachidonic acid [extracellular]

959. Exchange of Elaidic Acid (EX_elaid[e])
   elaidate [extracellular] => elaidate [boundary]

960. Exchange of Elaidic Acid  (reversible) (EX_elaid[e]_REV)
   elaidate [boundary] => elaidate [extracellular]

961. Exchange of Ley Glycolipid (EX_fucfuc12gal14acglcgalgluside_hs[e])
   Ley Glycolipid [extracellular] => Ley Glycolipid [boundary]

962. Exchange of Ley Glycolipid  (reversible) (EX_fucfuc12gal14acglcgalgluside_hs[e]_REV)
   Ley Glycolipid [boundary] => Ley Glycolipid [extracellular]

963. Exchange of Leb Glycolipid (EX_fucfucgalacglcgalgluside_hs[e])
   Leb Glycolipid [extracellular] => Leb Glycolipid [boundary]

964. Exchange of Leb Glycolipid  (reversible) (EX_fucfucgalacglcgalgluside_hs[e]_REV)
   Leb Glycolipid [boundary] => Leb Glycolipid [extracellular]

965. Exchange of (S)-Glycerate (EX_glyc_S[e])
   (S)-Glycerate [extracellular] => (S)-Glycerate [boundary]

966. Exchange of (S)-Glycerate  (reversible) (EX_glyc_S[e]_REV)
   (S)-Glycerate [boundary] => (S)-Glycerate [extracellular]

967. Exchange of Glycogen, Structure 2 (Glycogenin-1, 6-{7[1, 4-Glc], 4[1, 4-Glc]}) (EX_glygn2[e])
   glycogenin G4G7 [extracellular] => glycogenin G4G7 [boundary]

968. Exchange of Glycogen, Structure 2 (Glycogenin-1, 6-{7[1, 4-Glc], 4[1, 4-Glc]})  (reversible) (EX_glygn2[e]_REV)
   glycogenin G4G7 [boundary] => glycogenin G4G7 [extracellular]

969. Exchange of Glycogen, Structure 4 (Glycogenin-1, 6-{2[1, 4-Glc], [1, 4-Glc]}) (EX_glygn4[e])
   Glycogen, Structure 4 (Glycogenin-1,6-{2[1,4-Glc], [1,4-Glc]}) [extracellular] => Glycogen, Structure 4 (Glycogenin-1,6-{2[1,4-Glc], [1,4-Glc]}) [boundary]

970. Exchange of Glycogen, Structure 4 (Glycogenin-1, 6-{2[1, 4-Glc], [1, 4-Glc]}) (reversible) (EX_glygn4[e]_REV)
   Glycogen, Structure 4 (Glycogenin-1,6-{2[1,4-Glc], [1,4-Glc]}) [boundary] => Glycogen, Structure 4 (Glycogenin-1,6-{2[1,4-Glc], [1,4-Glc]}) [extracellular]

971. Exchange of Glycogen, Structure 5 (Glycogenin-2[1, 4-Glc]) (EX_glygn5[e])
   Glycogen, Structure 5 (Glycogenin-2[1,4-Glc]) [extracellular] => Glycogen, Structure 5 (Glycogenin-2[1,4-Glc]) [boundary]

972. Exchange of Glycogen, Structure 5 (Glycogenin-2[1, 4-Glc]) (reversible) (EX_glygn5[e]_REV)
   Glycogen, Structure 5 (Glycogenin-2[1,4-Glc]) [boundary] => Glycogen, Structure 5 (Glycogenin-2[1,4-Glc]) [extracellular]

973. Exchange of Hexadecanoate (N-C16:0) (EX_hdca[e])
   palmitate [extracellular] => palmitate [boundary]

974. Exchange of Hexadecanoate (N-C16:0)  (reversible) (EX_hdca[e]_REV)
   palmitate [boundary] => palmitate [extracellular]

975. Exchange of Hexadecenoate (N-C16:1) (EX_hdcea[e])
   palmitolate [extracellular] => palmitolate [boundary]

976. Exchange of Hexadecenoate (N-C16:1) (reversible) (EX_hdcea[e]_REV)
   palmitolate [boundary] => palmitolate [extracellular]

977. Exchange of Hexacosanoate (N-C26:0) (EX_hexc[e])
   cerotic acid [extracellular] => cerotic acid [boundary]

978. Exchange of Hexacosanoate (N-C26:0)  (reversible) (EX_hexc[e]_REV)
   cerotic acid [boundary] => cerotic acid [extracellular]

979. Exchange of Histamine (EX_hista[e])
   histamine [extracellular] => histamine [boundary]

980. Exchange of Histamine  (reversible) (EX_hista[e]_REV)
   histamine [boundary] => histamine [extracellular]

981. Exchange of Heptadecanoate (EX_hpdca[e])
   margaric acid [extracellular] => margaric acid [boundary]

982. Exchange of Heptadecanoate  (reversible) (EX_hpdca[e]_REV)
   margaric acid [boundary] => margaric acid [extracellular]

983. Exchange of Lignoceric Acid (EX_lgnc[e])
   lignocerate [extracellular] => lignocerate [boundary]

984. Exchange of Lignoceric Acid  (reversible) (EX_lgnc[e]_REV)
   lignocerate [boundary] => lignocerate [extracellular]

985. Exchange of Linoelaidic Acid (EX_lneldc[e])
   (6Z,9Z)-octadecadienoic acid [extracellular] => (6Z,9Z)-octadecadienoic acid [boundary]

986. Exchange of Linoelaidic Acid  (reversible) (EX_lneldc[e]_REV)
   (6Z,9Z)-octadecadienoic acid [boundary] => (6Z,9Z)-octadecadienoic acid [extracellular]

987. Exchange of Gamma-Linolenic Acid (EX_lnlncg[e])
   gamma-linolenate [extracellular] => gamma-linolenate [boundary]

988. Exchange of Gamma-Linolenic Acid  (reversible) (EX_lnlncg[e]_REV)
   gamma-linolenate [boundary] => gamma-linolenate [extracellular]

989. Exchange of Lysophosphatidylcholine (EX_lpchol_hs[e])
   2-lysolecithin pool [extracellular] => 2-lysolecithin pool [boundary]

990. Exchange of Lysophosphatidylcholine (reversible) (EX_lpchol_hs[e]_REV)
   2-lysolecithin pool [boundary] => 2-lysolecithin pool [extracellular]

991. Exchange of Monoacylglycerol 2 (Homo Sapiens) (EX_mag_hs[e])
   1-acylglycerol-3P pool [extracellular] => 1-acylglycerol-3P pool [boundary]

992. Exchange of Monoacylglycerol 2 (Homo Sapiens)  (reversible) (EX_mag_hs[e]_REV)
   1-acylglycerol-3P pool [boundary] => 1-acylglycerol-3P pool [extracellular]

993. Exchange of Nervonic Acid (EX_nrvnc[e])
   nervonic acid [extracellular] => nervonic acid [boundary]

994. Exchange of Nervonic Acid  (reversible) (EX_nrvnc[e]_REV)
   nervonic acid [boundary] => nervonic acid [extracellular]

995. Exchange of Octadecanoate (N-C18:0) (EX_ocdca[e])
   stearate [extracellular] => stearate [boundary]

996. Exchange of Octadecanoate (N-C18:0) (reversible) (EX_ocdca[e]_REV)
   stearate [boundary] => stearate [extracellular]

997. Exchange of Octadecenoate (N-C18:1) (EX_ocdcea[e])
   oleate [extracellular] => oleate [boundary]

998. Exchange of Octadecenoate (N-C18:1)  (reversible) (EX_ocdcea[e]_REV)
   oleate [boundary] => oleate [extracellular]

999. Exchange of Phosphatidylcholine (Homo Sapiens) (EX_pchol_hs[e])
   PC-LD pool [extracellular] => PC-LD pool [boundary]

1000. Exchange of Phosphatidylcholine (Homo Sapiens)  (reversible) (EX_pchol_hs[e]_REV)
   PC-LD pool [boundary] => PC-LD pool [extracellular]

1001. Exchange of Phosphatidylethanolamine (EX_pe_hs[e])
   PE-LD pool [extracellular] => PE-LD pool [boundary]

1002. Exchange of Phosphatidylethanolamine (reversible) (EX_pe_hs[e]_REV)
   PE-LD pool [boundary] => PE-LD pool [extracellular]

1003. Exchange of Phosphatidylglycerol (Homo Sapiens) (EX_pglyc_hs[e])
   PG-CL pool [extracellular] => PG-CL pool [boundary]

1004. Exchange of Phosphatidylglycerol (Homo Sapiens)  (reversible) (EX_pglyc_hs[e]_REV)
   PG-CL pool [boundary] => PG-CL pool [extracellular]

1005. Exchange of Phytanic Acid (EX_phyt[e])
   Phytanate [extracellular] => Phytanate [boundary]

1006. Exchange of Phytanic Acid  (reversible) (EX_phyt[e]_REV)
   Phytanate [boundary] => Phytanate [extracellular]

1007. Exchange of Phosphatidylserine (Homo Sapiens) (EX_ps_hs[e])
   PS-LD pool [extracellular] => PS-LD pool [boundary]

1008. Exchange of Phosphatidylserine (Homo Sapiens)  (reversible) (EX_ps_hs[e]_REV)
   PS-LD pool [boundary] => PS-LD pool [extracellular]

1009. Exchange of Pentadecanoate (EX_ptdca[e])
   pentadecylic acid [extracellular] => pentadecylic acid [boundary]

1010. Exchange of Pentadecanoate  (reversible) (EX_ptdca[e]_REV)
   pentadecylic acid [boundary] => pentadecylic acid [extracellular]

1011. Exchange of Fatty Acid Retinol (EX_retfa[e])
   retinyl-ester [extracellular] => retinyl-ester [boundary]

1012. Exchange of Fatty Acid Retinol  (reversible) (EX_retfa[e]_REV)
   retinyl-ester [boundary] => retinyl-ester [extracellular]

1013. Exchange of 9-Cis-Retinol (EX_retinol_9_cis[e])
   9-cis-retinol [extracellular] => 9-cis-retinol [boundary]

1014. Exchange of 9-Cis-Retinol  (reversible) (EX_retinol_9_cis[e]_REV)
   9-cis-retinol [boundary] => 9-cis-retinol [extracellular]

1015. Exchange of Cis-11-Retinol (EX_retinol_cis_11[e])
   11-cis-retinol [extracellular] => 11-cis-retinol [boundary]

1016. Exchange of Cis-11-Retinol  (reversible) (EX_retinol_cis_11[e]_REV)
   11-cis-retinol [boundary] => 11-cis-retinol [extracellular]

1017. Exchange of Stearidonic Acid (EX_strdnc[e])
   stearidonic acid [extracellular] => stearidonic acid [boundary]

1018. Exchange of Stearidonic Acid  (reversible) (EX_strdnc[e]_REV)
   stearidonic acid [boundary] => stearidonic acid [extracellular]

1019. Exchange of Triacylglycerol (Homo Sapiens) (EX_tag_hs[e])
   TAG-VLDL pool [extracellular] => TAG-VLDL pool [boundary]

1020. Exchange of Triacylglycerol (Homo Sapiens)  (reversible) (EX_tag_hs[e]_REV)
   TAG-VLDL pool [boundary] => TAG-VLDL pool [extracellular]

1021. Exchange of Tetracosahexaenoic Acid, N-3 (EX_tethex3[e])
   (6Z,9Z,12Z,15Z,18Z,21Z)-THA [extracellular] => (6Z,9Z,12Z,15Z,18Z,21Z)-THA [boundary]

1022. Exchange of Tetracosahexaenoic Acid, N-3  (reversible) (EX_tethex3[e]_REV)
   (6Z,9Z,12Z,15Z,18Z,21Z)-THA [boundary] => (6Z,9Z,12Z,15Z,18Z,21Z)-THA [extracellular]

1023. Exchange of Tetracosapentaenoic Acid, N-3 (EX_tetpent3[e])
   (9Z,12Z,15Z,18Z,21Z)-TPA [extracellular] => (9Z,12Z,15Z,18Z,21Z)-TPA [boundary]

1024. Exchange of Tetracosapentaenoic Acid, N-3  (reversible) (EX_tetpent3[e]_REV)
   (9Z,12Z,15Z,18Z,21Z)-TPA [boundary] => (9Z,12Z,15Z,18Z,21Z)-TPA [extracellular]

1025. Exchange of Tetracosapentaenoic Acid, N-6 (EX_tetpent6[e])
   (6Z,9Z,12Z,15Z,18Z)-TPA [extracellular] => (6Z,9Z,12Z,15Z,18Z)-TPA [boundary]

1026. Exchange of Tetracosapentaenoic Acid, N-6  (reversible) (EX_tetpent6[e]_REV)
   (6Z,9Z,12Z,15Z,18Z)-TPA [boundary] => (6Z,9Z,12Z,15Z,18Z)-TPA [extracellular]

1027. Exchange of Tetracosatetraenoic Acid N-6 (EX_tettet6[e])
   (9Z,12Z,15Z,18Z)-TTA [extracellular] => (9Z,12Z,15Z,18Z)-TTA [boundary]

1028. Exchange of Tetracosatetraenoic Acid N-6  (reversible) (EX_tettet6[e]_REV)
   (9Z,12Z,15Z,18Z)-TTA [boundary] => (9Z,12Z,15Z,18Z)-TTA [extracellular]

1029. Exchange of Timnodonic Acid (EX_tmndnc[e])
   EPA [extracellular] => EPA [boundary]

1030. Exchange of Timnodonic Acid  (reversible) (EX_tmndnc[e]_REV)
   EPA [boundary] => EPA [extracellular]

1031. Exchange of Tetradecanoate (N-C14:0) (EX_ttdca[e])
   myristic acid [extracellular] => myristic acid [boundary]

1032. Exchange of Tetradecanoate (N-C14:0) (reversible) (EX_ttdca[e]_REV)
   myristic acid [boundary] => myristic acid [extracellular]

1033. Exchange of Vaccenic Acid (EX_vacc[e])
   cis-vaccenic acid [extracellular] => cis-vaccenic acid [boundary]

1034. Exchange of Vaccenic Acid  (reversible) (EX_vacc[e]_REV)
   cis-vaccenic acid [boundary] => cis-vaccenic acid [extracellular]

1035. Exchange of Cholesterol Ester (EX_xolest_hs[e])
   Cholesterol Ester [extracellular] => Cholesterol Ester [boundary]

1036. Exchange of Cholesterol Ester  (reversible) (EX_xolest_hs[e]_REV)
   Cholesterol Ester [boundary] => Cholesterol Ester [extracellular]

1037. Exchange of Cholesterol Ester (from FullR2) (EX_xolest2_hs[e])
   cholesterol-ester pool [extracellular] => cholesterol-ester pool [boundary]

1038. Exchange of Cholesterol Ester (from FullR2)  (reversible) (EX_xolest2_hs[e]_REV)
   cholesterol-ester pool [boundary] => cholesterol-ester pool [extracellular]

1039. Exchange of 7-Alpha, 24(S)-Dihydroxycholesterol (EX_xoltri24[e])
   cholest-5-ene-3beta,7alpha,24(S)-triol [extracellular] => cholest-5-ene-3beta,7alpha,24(S)-triol [boundary]

1040. Exchange of 7-Alpha, 24(S)-Dihydroxycholesterol  (reversible) (EX_xoltri24[e]_REV)
   cholest-5-ene-3beta,7alpha,24(S)-triol [boundary] => cholest-5-ene-3beta,7alpha,24(S)-triol [extracellular]

1041. Exchange of 7-Alpha, 25-Dihydroxycholesterol (EX_xoltri25[e])
   cholest-5-ene-3beta,7alpha,25-triol [extracellular] => cholest-5-ene-3beta,7alpha,25-triol [boundary]

1042. Exchange of 7-Alpha, 25-Dihydroxycholesterol  (reversible) (EX_xoltri25[e]_REV)
   cholest-5-ene-3beta,7alpha,25-triol [boundary] => cholest-5-ene-3beta,7alpha,25-triol [extracellular]

1043. Exchange of 7-Alpha, 27-Dihydroxycholesterol (EX_xoltri27[e])
   cholest-5-ene-3beta,7alpha,27-triol [extracellular] => cholest-5-ene-3beta,7alpha,27-triol [boundary]

1044. Exchange of 7-Alpha, 27-Dihydroxycholesterol  (reversible) (EX_xoltri27[e]_REV)
   cholest-5-ene-3beta,7alpha,27-triol [boundary] => cholest-5-ene-3beta,7alpha,27-triol [extracellular]

1045. Exchange of 4-Ammoniobutanal (EX_4abutn[e])
   4-aminobutanal [extracellular] => 4-aminobutanal [boundary]

1046. Exchange of 4-Ammoniobutanal (reversible) (EX_4abutn[e]_REV)
   4-aminobutanal [boundary] => 4-aminobutanal [extracellular]

1047. Exchange of 7, 8-Dihydroneopterin 3-Triphosphate (EX_ahdt[e])
   6-[(1S,2R)-1,2-dihydroxy-3-triphosphooxypropyl]-7,8-dihydropterin [extracellular] => 6-[(1S,2R)-1,2-dihydroxy-3-triphosphooxypropyl]-7,8-dihydropterin [boundary]

1048. Exchange of 7, 8-Dihydroneopterin 3-Triphosphate (reversible) (EX_ahdt[e]_REV)
   6-[(1S,2R)-1,2-dihydroxy-3-triphosphooxypropyl]-7,8-dihydropterin [boundary] => 6-[(1S,2R)-1,2-dihydroxy-3-triphosphooxypropyl]-7,8-dihydropterin [extracellular]

1049. Exchange of CTP (EX_ctp[e])
   CTP [extracellular] => CTP [boundary]

1050. Exchange of CTP (reversible) (EX_ctp[e]_REV)
   CTP [boundary] => CTP [extracellular]

1051. Exchange of dGMP (EX_dgmp[e])
   dGMP [extracellular] => dGMP [boundary]

1052. Exchange of dGMP (reversible) (EX_dgmp[e]_REV)
   dGMP [boundary] => dGMP [extracellular]

1053. Exchange of dGTP (EX_dgtp[e])
   dGTP [extracellular] => dGTP [boundary]

1054. Exchange of dGTP (reversible) (EX_dgtp[e]_REV)
   dGTP [boundary] => dGTP [extracellular]

1055. Exchange of Glycerone (EX_dha[e])
   glycerone [extracellular] => glycerone [boundary]

1056. Exchange of Glycerone (reversible) (EX_dha[e]_REV)
   glycerone [boundary] => glycerone [extracellular]

1057. Exchange of Glycerone Phosphate (EX_dhap[e])
   DHAP [extracellular] => DHAP [boundary]

1058. Exchange of Glycerone Phosphate (reversible) (EX_dhap[e]_REV)
   DHAP [boundary] => DHAP [extracellular]

1059. Exchange of dTMP (EX_dtmp[e])
   dTMP [extracellular] => dTMP [boundary]

1060. Exchange of dTMP (reversible) (EX_dtmp[e]_REV)
   dTMP [boundary] => dTMP [extracellular]

1061. Exchange of dTTP (EX_dttp[e])
   dTTP [extracellular] => dTTP [boundary]

1062. Exchange of dTTP (reversible) (EX_dttp[e]_REV)
   dTTP [boundary] => dTTP [extracellular]

1063. Exchange of Formaldehyde (EX_fald[e])
   formaldehyde [extracellular] => formaldehyde [boundary]

1064. Exchange of Formaldehyde (reversible) (EX_fald[e]_REV)
   formaldehyde [boundary] => formaldehyde [extracellular]

1065. Exchange of Alpha-D-Glucose 1-Phosphate (EX_g1p[e])
   glucose-1-phosphate [extracellular] => glucose-1-phosphate [boundary]

1066. Exchange of Alpha-D-Glucose 1-Phosphate (reversible) (EX_g1p[e]_REV)
   glucose-1-phosphate [boundary] => glucose-1-phosphate [extracellular]

1067. Exchange of Isomaltose (EX_HC00229[e])
   isomaltose [extracellular] => isomaltose [boundary]

1068. Exchange of Isomaltose (reversible) (EX_HC00229[e]_REV)
   isomaltose [boundary] => isomaltose [extracellular]

1069. Exchange of 3-Keto-Beta-D-Galactose (EX_HC01440[e])
   3-keto-beta-D-galactose [extracellular] => 3-keto-beta-D-galactose [boundary]

1070. Exchange of 3-Keto-Beta-D-Galactose (reversible) (EX_HC01440[e]_REV)
   3-keto-beta-D-galactose [boundary] => 3-keto-beta-D-galactose [extracellular]

1071. Exchange of Lactose-6P (EX_HC01441[e])
   lactose-6-phosphate [extracellular] => lactose-6-phosphate [boundary]

1072. Exchange of Lactose-6P (reversible) (EX_HC01441[e]_REV)
   lactose-6-phosphate [boundary] => lactose-6-phosphate [extracellular]

1073. Exchange of 3-Ketolactose (EX_HC01446[e])
   3-ketolactose [extracellular] => 3-ketolactose [boundary]

1074. Exchange of 3-Ketolactose (reversible) (EX_HC01446[e]_REV)
   3-ketolactose [boundary] => 3-ketolactose [extracellular]

1075. Exchange of Gamma-Glutamyl-Beta-Cyanoalanine (EX_HC01577[e])
   gamma-glutamyl-beta-cyanoalanine [extracellular] => gamma-glutamyl-beta-cyanoalanine [boundary]

1076. Exchange of Gamma-Glutamyl-Beta-Cyanoalanine (reversible) (EX_HC01577[e]_REV)
   gamma-glutamyl-beta-cyanoalanine [boundary] => gamma-glutamyl-beta-cyanoalanine [extracellular]

1077. Exchange of Uroporphyrinogeni (EX_HC01609[e])
   uroporphyrinogen I [extracellular] => uroporphyrinogen I [boundary]

1078. Exchange of Uroporphyrinogeni (reversible) (EX_HC01609[e]_REV)
   uroporphyrinogen I [boundary] => uroporphyrinogen I [extracellular]

1079. Exchange of Coproporphyrinogeni (EX_HC01610[e])
   coproporphyrinogen I [extracellular] => coproporphyrinogen I [boundary]

1080. Exchange of Coproporphyrinogeni (reversible) (EX_HC01610[e]_REV)
   coproporphyrinogen I [boundary] => coproporphyrinogen I [extracellular]

1081. Exchange of Gamma-Glutamyl-3-Aminopropiononitrile (EX_HC01700[e])
   gamma-glutamyl-3-aminopropiononitrile [extracellular] => gamma-glutamyl-3-aminopropiononitrile [boundary]

1082. Exchange of Gamma-Glutamyl-3-Aminopropiononitrile (reversible) (EX_HC01700[e]_REV)
   gamma-glutamyl-3-aminopropiononitrile [boundary] => gamma-glutamyl-3-aminopropiononitrile [extracellular]

1083. Exchange of Gm2-Pool (EX_HC02160[e])
   GM2 [extracellular] => GM2 [boundary]

1084. Exchange of Gm2-Pool (reversible) (EX_HC02160[e]_REV)
   GM2 [boundary] => GM2 [extracellular]

1085. Exchange of Gm1-Pool (EX_HC02161[e])
   GM1 [extracellular] => GM1 [boundary]

1086. Exchange of Gm1-Pool (reversible) (EX_HC02161[e]_REV)
   GM1 [boundary] => GM1 [extracellular]

1087. Exchange of 5-O-Phosphonato-Alpha-D-Ribofuranosyl Diphosphate (EX_prpp[e])
   PRPP [extracellular] => PRPP [boundary]

1088. Exchange of 5-O-Phosphonato-Alpha-D-Ribofuranosyl Diphosphate (reversible) (EX_prpp[e]_REV)
   PRPP [boundary] => PRPP [extracellular]

1089. Exchange of [ (2R, 3S, 4R, 5R)-5- (2, 4-Dioxo-1, 2, 3, 4-Tetrahydropyrimidin-1-Yl)-3, 4-Dihydroxyoxolan-2-Yl]Methyl {[ (3R, 4S, 5S, 6R)-3, 4, 5-Trihydroxy-6- (Hydroxymethyl)Oxan-2-Yl Phosphonato]Oxy}Phosphonate (EX_udpg[e])
   UDP-glucose [extracellular] => UDP-glucose [boundary]

1090. Exchange of [ (2R, 3S, 4R, 5R)-5- (2, 4-Dioxo-1, 2, 3, 4-Tetrahydropyrimidin-1-Yl)-3, 4-Dihydroxyoxolan-2-Yl]Methyl {[ (3R, 4S, 5S, 6R)-3, 4, 5-Trihydroxy-6- (Hydroxymethyl)Oxan-2-Yl Phosphonato]Oxy}Phosphonate (reversible) (EX_udpg[e]_REV)
   UDP-glucose [boundary] => UDP-glucose [extracellular]

1091. Exchange of Prostaglandin H2 (EX_prostgh2[e])
   prostaglandin H2 [extracellular] => prostaglandin H2 [boundary]

1092. Exchange of Prostaglandin H2  (reversible) (EX_prostgh2[e]_REV)
   prostaglandin H2 [boundary] => prostaglandin H2 [extracellular]

1093. Exchange of Prostaglandin I2 (EX_prostgi2[e])
   prostaglandin I2 [extracellular] => prostaglandin I2 [boundary]

1094. Exchange of Prostaglandin I2  (reversible) (EX_prostgi2[e]_REV)
   prostaglandin I2 [boundary] => prostaglandin I2 [extracellular]

1095. Exchange of CDP (EX_cdp[e])
   CDP [extracellular] => CDP [boundary]

1096. Exchange of CDP  (reversible) (EX_cdp[e]_REV)
   CDP [boundary] => CDP [extracellular]

1097. Exchange of ({[ (2R, 3S, 5R)-3-Hydroxy-5- (5-Methyl-2, 4-Dioxo-1, 2, 3, 4-Tetrahydropyrimidin-1-Yl)Oxolan-2-Yl]Methyl Phosphonato}Oxy)Phosphonate (EX_dtdp[e])
   dTDP [extracellular] => dTDP [boundary]

1098. Exchange of ({[ (2R, 3S, 5R)-3-Hydroxy-5- (5-Methyl-2, 4-Dioxo-1, 2, 3, 4-Tetrahydropyrimidin-1-Yl)Oxolan-2-Yl]Methyl Phosphonato}Oxy)Phosphonate  (reversible) (EX_dtdp[e]_REV)
   dTDP [boundary] => dTDP [extracellular]

1099. Exchange of L-3-Cyanoalanine (EX_HC00955[e])
   L-3-cyanoalanine [extracellular] => L-3-cyanoalanine [boundary]

1100. Exchange of L-3-Cyanoalanine  (reversible) (EX_HC00955[e]_REV)
   L-3-cyanoalanine [boundary] => L-3-cyanoalanine [extracellular]

1101. Exchange of Antichymotrypsin (EX_HC00002[e])
   antichymotrypsin [extracellular] => antichymotrypsin [boundary]

1102. Exchange of Antichymotrypsin  (reversible) (EX_HC00002[e]_REV)
   antichymotrypsin [boundary] => antichymotrypsin [extracellular]

1103. Exchange of Antitrypsin (EX_HC00003[e])
   antitrypsin [extracellular] => antitrypsin [boundary]

1104. Exchange of Antitrypsin  (reversible) (EX_HC00003[e]_REV)
   antitrypsin [boundary] => antitrypsin [extracellular]

1105. Exchange of Apoa1 (EX_HC00004[e])
   apoA1 [extracellular] => apoA1 [boundary]

1106. Exchange of Apoa1  (reversible) (EX_HC00004[e]_REV)
   apoA1 [boundary] => apoA1 [extracellular]

1107. Exchange of Fibrinogen (EX_HC01852[e])
   fibrinogen [extracellular] => fibrinogen [boundary]

1108. Exchange of Fibrinogen  (reversible) (EX_HC01852[e]_REV)
   fibrinogen [boundary] => fibrinogen [extracellular]

1109. Exchange of Haptoglobin (EX_HC01939[e])
   haptoglobin [extracellular] => haptoglobin [boundary]

1110. Exchange of Haptoglobin  (reversible) (EX_HC01939[e]_REV)
   haptoglobin [boundary] => haptoglobin [extracellular]

1111. Exchange of Plasminogen (EX_HC01942[e])
   plasminogen [extracellular] => plasminogen [boundary]

1112. Exchange of Plasminogen  (reversible) (EX_HC01942[e]_REV)
   plasminogen [boundary] => plasminogen [extracellular]

1113. Exchange of Prothrombin (EX_HC01943[e])
   prothrombin [extracellular] => prothrombin [boundary]

1114. Exchange of Prothrombin  (reversible) (EX_HC01943[e]_REV)
   prothrombin [boundary] => prothrombin [extracellular]

1115. Exchange of Apotransferin (EX_HC01944[e])
   m00186s [extracellular] => m00186x [boundary]

1116. Exchange of Apotransferin  (reversible) (EX_HC01944[e]_REV)
   m00186x [boundary] => m00186s [extracellular]

1117. Exchange of Chitobiose (EX_HC00822[e])
   chitobiose [extracellular] => chitobiose [boundary]

1118. Exchange of Chitobiose  (reversible) (EX_HC00822[e]_REV)
   chitobiose [boundary] => chitobiose [extracellular]

1119. Exchange of Chenodeoxycholate (EX_C02528[e])
   Chenodeoxycholate [extracellular] => Chenodeoxycholate [boundary]

1120. Exchange of Chenodeoxycholate  (reversible) (EX_C02528[e]_REV)
   Chenodeoxycholate [boundary] => Chenodeoxycholate [extracellular]

1121. Exchange of Taurolithocholate (EX_HC02192[e])
   taurolithocholate [extracellular] => taurolithocholate [boundary]

1122. Exchange of Taurolithocholate  (reversible) (EX_HC02192[e]_REV)
   taurolithocholate [boundary] => taurolithocholate [extracellular]

1123. Exchange of Glycolithocholate (EX_HC02193[e])
   glycolithocholate [extracellular] => glycolithocholate [boundary]

1124. Exchange of Glycolithocholate  (reversible) (EX_HC02193[e]_REV)
   glycolithocholate [boundary] => glycolithocholate [extracellular]

1125. Exchange of Tauroursodeoxycholate (EX_HC02195[e])
   tauroursodeoxycholate [extracellular] => tauroursodeoxycholate [boundary]